agita_genomic (mishakula-group/Dechloromonas_agitata_GSM): L-homocysteine biosynthesis
Organism: an organism or community that the file does not name
3 reactions and 4 genes.

reaction | equation | compartment | EC | gene rule | PMID
O-acetyl-L-homoserine:methanethiol 3-amino-3-carboxypropyltransferase | MTTL-c0 + O-Acetyl-L-homoserine-c0 → H+-c0 + L-Methionine-c0 + Acetate-c0 | cytosol | 2.5.1.49 | NZ_KI912532_1_3148521_3149789 or NZ_KI912532_1_90065_88902 | -
O-acetyl-L-homoserine:hydrogen sulfide S-(3-amino-3-carboxypropyl)transferase | O-Acetyl-L-homoserine-c0 + H2S-c0 → Acetate-c0 + Homocysteine-c0 | cytosol | 2.5.1.49 | NZ_KI912532_1_3148521_3149789 or NZ_KI912532_1_90065_88902 | -
O3-acetyl-L-serine:thiosulfate 2-amino-2-carboxyethyltransferase (reducing, L-cysteine-forming) | H2S2O3-c0 + O-Acetyl-L-serine-c0 + trdrd-c0 → H+-c0 + Acetate-c0 + L-Cysteine-c0 + Sulfite-c0 + trdox-c0 | cytosol | 2.5.1.47 | NZ_KI912532_1_3148521_3149789 or NZ_KI912532_1_3300241_3299729 or NZ_KI912532_1_90065_88902 or NZ_KI912532_1_979589_978666 | -

Genes: NZ_KI912532_1_3148521_3149789, NZ_KI912532_1_90065_88902, NZ_KI912532_1_3300241_3299729, NZ_KI912532_1_979589_978666